# Nicotinate and nicotinamide metabolism - Clostridium botulinum A2
KEGG pathway cby00760
Organism: Clostridium botulinum A2 (Prokaryotes > Bacteria > Clostridia > Clostridium)
Projected from a reference pathway through KEGG orthologs, so not all of it need apply to this organism.
Class: Metabolism > Metabolism of cofactors and vitamins

[NAD biosynthesis, aspartate => quinolinate => NAD (module M00115, complete in this genome)]
1. L-Aspartate => Iminoaspartate. L-Aspartate + Oxygen <=> Iminoaspartate + Hydrogen peroxide (R00481, EC 1.4.3.16). Catalysed by L-aspartate oxidase: nadB (CLM_1611).
2. Iminoaspartate => Quinolinate. Quinolinate + 2 H2O + Orthophosphate <=> Iminoaspartate + Glycerone phosphate (R04292, EC 2.5.1.72). Catalysed by quinolinate synthase: nadA (CLM_1612).
3. Quinolinate => Nicotinate D-ribonucleotide. Nicotinate D-ribonucleotide + Diphosphate + CO2 <=> Quinolinate + 5-Phospho-alpha-D-ribose 1-diphosphate (R03348, EC 2.4.2.19). Catalysed by nicotinate-nucleotide pyrophosphorylase (carboxylating): nadC (CLM_1610).
4. Nicotinate D-ribonucleotide <=> Deamino-NAD+. ATP + Nicotinate D-ribonucleotide <=> Diphosphate + Deamino-NAD+ (R03005, EC 2.7.7.18). Catalysed by nicotinate-nucleotide adenylyltransferase: nadD (CLM_3379).
5. Deamino-NAD+ => NAD+. ATP + Deamino-NAD+ + L-Glutamine + H2O <=> AMP + Diphosphate + NAD+ + L-Glutamate (R00257, EC 6.3.5.1). Catalysed by NAD+ synthase (glutamine-hydrolysing): nadE (CLM_0639).

[Further reactions]
Nicotinate D-ribonucleotide <=> Nicotinate. Nicotinate D-ribonucleotide + Diphosphate + ADP + Orthophosphate <=> Nicotinate + 5-Phospho-alpha-D-ribose 1-diphosphate + ATP + H2O + H+ (R01724, EC 6.3.4.21). Catalysed by nicotinate phosphoribosyltransferase: CLM_1587.
Nicotinate D-ribonucleotide => Nicotinate D-ribonucleoside. Nicotinate D-ribonucleotide + H2O <=> Nicotinate D-ribonucleoside + Orthophosphate (R03346, EC 3.1.3.5). Catalysed by 5'/3'-nucleotidase: surE (CLM_0283).
Nicotinate D-ribonucleoside <=> Nicotinate. Nicotinate D-ribonucleoside + Orthophosphate <=> Nicotinate + alpha-D-Ribose 1-phosphate + H+ (R02295, EC 2.4.2.1). Catalysed by purine-nucleoside phosphorylase: punA (CLM_2025).
Deamino-NAD+ => Nicotinate D-ribonucleotide. Deamino-NAD+ + H2O <=> AMP + Nicotinate D-ribonucleotide (R03004, EC 3.6.1.22). Catalysed by NAD+ diphosphatase: CLM_0043.
Nicotinamide => Nicotinate. Nicotinamide + H2O <=> Nicotinate + Ammonia (R01268, EC 3.5.1.19). Catalysed by nicotinamidase/pyrazinamidase: CLM_1290.
NAD+ => Nicotinamide D-ribonucleotide. NAD+ + H2O <=> AMP + Nicotinamide D-ribonucleotide (R00103, EC 3.6.1.22). Catalysed by NAD+ diphosphatase: CLM_0043.
Nicotinamide D-ribonucleotide <=> NAD+. ATP + Nicotinamide D-ribonucleotide <=> Diphosphate + NAD+ (R00137, EC 2.7.7.18). Catalysed by nicotinate-nucleotide adenylyltransferase: nadD.
NAD+ => NADP+. ATP + NAD+ <=> ADP + NADP+ (R00104, EC 2.7.1.23). Catalysed by NAD+ kinase: ppnK (CLM_2096).
NAD+ => Nicotinamide. NAD+ + Histone N6-acetyl-L-lysine + H2O <=> Nicotinamide + Histone-L-lysine + O-Acetyl-ADP-ribose + H+ (R10633, EC 2.3.1.286). Catalysed by NAD-dependent protein deacetylase/lipoamidase: CLM_0089.
NAD+ => Nicotinamide. NAD+ + Protein N6-acetyl-L-lysine + H2O <=> Nicotinamide + Protein lysine + O-Acetyl-ADP-ribose + H+ (R10634, EC 2.3.1.286). Catalysed by NAD-dependent protein deacetylase/lipoamidase: CLM_0089.
Nicotinamide D-ribonucleotide => Nicotinamide-beta-riboside. Nicotinamide D-ribonucleotide + H2O <=> Nicotinamide-beta-riboside + Orthophosphate (R02323, EC 3.1.3.5). Catalysed by 5'/3'-nucleotidase: surE.
Nicotinamide-beta-riboside <=> Nicotinamide. Nicotinamide-beta-riboside + Orthophosphate <=> Nicotinamide + alpha-D-Ribose 1-phosphate (R02294, EC 2.4.2.1). Catalysed by purine-nucleoside phosphorylase: punA.

[Modules complete in this genome]
NAD biosynthesis, aspartate => quinolinate => NAD (M00115)
